Nitrogen metabolism in Bacteroides thetaiotaomicron (metagenomic species pangenome msp_0011)
Subsystem of Gut microbiome atlas model msp_0011, a genome-scale metabolic model of Bacteroides thetaiotaomicron (metagenomic species pangenome msp_0011). It holds 6 reactions.
The model file names no subsystems; reactions are grouped by the subsystem or pathway that their identifiers have in BiGG, VMH, KEGG or MetaCyc, so a group may be only a fragment of its pathway.

1. Carbonic acid hydro-lyase (rxn00102), EC 4.2.1.1
   H+ + H2CO3 <-> H2O + CO2  (cytosol)

2. Ammonia:(acceptor) oxidoreductase (rxn00109), EC 1.7.1.10, 1.7.99.1
   NADH + 2 H+ + Hydroxylamine -> H2O + NAD + NH3  (cytosol)

3. Nitrile aminohydrolase (rxn00388), EC 3.5.5.1, 3.5.5.2, 3.5.5.5, 3.5.5.7
   2 H2O + R-CN <-> NH3 + Carboxylic acid  (cytosol)

4. ATP:carbamate phosphotransferase (rxn01016), EC 2.7.2.2
   ADP + Carbamoylphosphate -> ATP + H+ + Carbamate  (cytosol)

5. ammonia:ferricytochrome-c oxidoreductase (rxn03978), EC 1.7.2.2
   2 H2O + NH3 + 6 Cytochrome c3+ -> 8 H+ + Nitrite + 6 Cytochrome c2+  (cytosol)

6. ethylnitronate:oxygen 2-oxidoreductase (nitrite-forming) (rxn14250), EC 1.13.12.16
   O2 + FMNH2 + Ethylnitronate -> H2O + FMN + Acetaldehyde + Nitrite  (cytosol)